# Valine, leucine and isoleucine degradation - Mucilaginibacter sp. KACC 22063
KEGG pathway muci00280
Organism: Mucilaginibacter sp. KACC 22063 (Prokaryotes > Bacteria > Bacteroidota > Mucilaginibacter)
Genes are placed on KEGG's reference pathway by orthology. The organism may not use every step.
Only part of this genome's gene assignments is listed here.
Class: Metabolism > Amino acid metabolism

Reactions
  Enzyme N6-(dihydrolipoyl)lysine => Enzyme N6-(lipoyl)lysine. Enzyme N6-(dihydrolipoyl)lysine + NAD+ <=> Enzyme N6-(lipoyl)lysine + NADH + H+ (R07618, EC 1.8.1.4). Catalysed by dihydrolipoyl dehydrogenase: lpdA (PQ461_05815), lpdA (PQ461_08060).
  Acetoacetate <=> Acetoacetyl-CoA. Succinyl-CoA + Acetoacetate <=> Succinate + Acetoacetyl-CoA (R00410, EC 2.8.3.5). Catalysed by 3-oxoacid CoA-transferase subunit B: PQ461_11895.
